One subsystem of ecMouseGEM_batch (ecModels, model), a genome-scale metabolic model of an organism that the file does not name: 310 reactions and 20 genes (part 5 of 6).

reaction | equation | compartment | EC | gene rule | PMID
(No10) | 5.5556e-06 prot_P06797 [cytosol] + pmet_MA-R05284 [lysosome] => 266 ADP [lysosome] + 23 alanine [lysosome] + 17 arginine [lysosome] + 5 asparagine [lysosome] + 16 aspartate [lysosome] + 30 glutamate [lysosome] + 19 glutamine [lysosome] + 11 glycine [lysosome] + 273 H+ [lysosome] + 6 histidine [lysosome] + 41 leucine [lysosome] + 22 lysine [lysosome] + 4 methionine [lysosome] + 8 phenylalanine [lysosome] + 266 Pi [lysosome] + 10 proline [lysosome] + 16 serine [lysosome] + 12 threonine [lysosome] + 5 tryptophan [lysosome] + 7 tyrosine [lysosome] + 15 valine [lysosome] | several | - | Ctsl | -
(No11) | 3.23e-06 prot_Q8BM88 [cytosol] + pmet_MA-R05284 [lysosome] => 266 ADP [lysosome] + 23 alanine [lysosome] + 17 arginine [lysosome] + 5 asparagine [lysosome] + 16 aspartate [lysosome] + 30 glutamate [lysosome] + 19 glutamine [lysosome] + 11 glycine [lysosome] + 273 H+ [lysosome] + 6 histidine [lysosome] + 41 leucine [lysosome] + 22 lysine [lysosome] + 4 methionine [lysosome] + 8 phenylalanine [lysosome] + 266 Pi [lysosome] + 10 proline [lysosome] + 16 serine [lysosome] + 12 threonine [lysosome] + 5 tryptophan [lysosome] + 7 tyrosine [lysosome] + 15 valine [lysosome] | several | - | Ctso | -
(No12) | 1.3684e-05 prot_O70370 [cytosol] + pmet_MA-R05284 [lysosome] => 266 ADP [lysosome] + 23 alanine [lysosome] + 17 arginine [lysosome] + 5 asparagine [lysosome] + 16 aspartate [lysosome] + 30 glutamate [lysosome] + 19 glutamine [lysosome] + 11 glycine [lysosome] + 273 H+ [lysosome] + 6 histidine [lysosome] + 41 leucine [lysosome] + 22 lysine [lysosome] + 4 methionine [lysosome] + 8 phenylalanine [lysosome] + 266 Pi [lysosome] + 10 proline [lysosome] + 16 serine [lysosome] + 12 threonine [lysosome] + 5 tryptophan [lysosome] + 7 tyrosine [lysosome] + 15 valine [lysosome] | several | - | Ctss | -
(No13) | 3.23e-06 prot_P56203 [cytosol] + pmet_MA-R05284 [lysosome] => 266 ADP [lysosome] + 23 alanine [lysosome] + 17 arginine [lysosome] + 5 asparagine [lysosome] + 16 aspartate [lysosome] + 30 glutamate [lysosome] + 19 glutamine [lysosome] + 11 glycine [lysosome] + 273 H+ [lysosome] + 6 histidine [lysosome] + 41 leucine [lysosome] + 22 lysine [lysosome] + 4 methionine [lysosome] + 8 phenylalanine [lysosome] + 266 Pi [lysosome] + 10 proline [lysosome] + 16 serine [lysosome] + 12 threonine [lysosome] + 5 tryptophan [lysosome] + 7 tyrosine [lysosome] + 15 valine [lysosome] | several | - | Ctsw | -
(No14) | 4.5687e-05 prot_Q9WUU7 [cytosol] + pmet_MA-R05284 [lysosome] => 266 ADP [lysosome] + 23 alanine [lysosome] + 17 arginine [lysosome] + 5 asparagine [lysosome] + 16 aspartate [lysosome] + 30 glutamate [lysosome] + 19 glutamine [lysosome] + 11 glycine [lysosome] + 273 H+ [lysosome] + 6 histidine [lysosome] + 41 leucine [lysosome] + 22 lysine [lysosome] + 4 methionine [lysosome] + 8 phenylalanine [lysosome] + 266 Pi [lysosome] + 10 proline [lysosome] + 16 serine [lysosome] + 12 threonine [lysosome] + 5 tryptophan [lysosome] + 7 tyrosine [lysosome] + 15 valine [lysosome] | several | - | Ctsz | -
(No15) | 6.0386e-06 prot_O89017 [cytosol] + pmet_MA-R05284 [lysosome] => 266 ADP [lysosome] + 23 alanine [lysosome] + 17 arginine [lysosome] + 5 asparagine [lysosome] + 16 aspartate [lysosome] + 30 glutamate [lysosome] + 19 glutamine [lysosome] + 11 glycine [lysosome] + 273 H+ [lysosome] + 6 histidine [lysosome] + 41 leucine [lysosome] + 22 lysine [lysosome] + 4 methionine [lysosome] + 8 phenylalanine [lysosome] + 266 Pi [lysosome] + 10 proline [lysosome] + 16 serine [lysosome] + 12 threonine [lysosome] + 5 tryptophan [lysosome] + 7 tyrosine [lysosome] + 15 valine [lysosome] | several | - | Lgmn | -
(No16) | 1.0684e-07 prot_O09043 [cytosol] + pmet_MA-R05284 [lysosome] => 266 ADP [lysosome] + 23 alanine [lysosome] + 17 arginine [lysosome] + 5 asparagine [lysosome] + 16 aspartate [lysosome] + 30 glutamate [lysosome] + 19 glutamine [lysosome] + 11 glycine [lysosome] + 273 H+ [lysosome] + 6 histidine [lysosome] + 41 leucine [lysosome] + 22 lysine [lysosome] + 4 methionine [lysosome] + 8 phenylalanine [lysosome] + 266 Pi [lysosome] + 10 proline [lysosome] + 16 serine [lysosome] + 12 threonine [lysosome] + 5 tryptophan [lysosome] + 7 tyrosine [lysosome] + 15 valine [lysosome] | several | - | Napsa | -
(No17) | 6.6677e-06 prot_O89023 [cytosol] + pmet_MA-R05284 [lysosome] => 266 ADP [lysosome] + 23 alanine [lysosome] + 17 arginine [lysosome] + 5 asparagine [lysosome] + 16 aspartate [lysosome] + 30 glutamate [lysosome] + 19 glutamine [lysosome] + 11 glycine [lysosome] + 273 H+ [lysosome] + 6 histidine [lysosome] + 41 leucine [lysosome] + 22 lysine [lysosome] + 4 methionine [lysosome] + 8 phenylalanine [lysosome] + 266 Pi [lysosome] + 10 proline [lysosome] + 16 serine [lysosome] + 12 threonine [lysosome] + 5 tryptophan [lysosome] + 7 tyrosine [lysosome] + 15 valine [lysosome] | several | - | Tpp1 | -
(arm) | 284 ATP + 568 H2O + STAR => pmet_MA-R05285 | lysosome | - | Ctsa or Ctsb or Ctsc or Ctsd or Ctse or Ctsf or Ctsg or Ctsh or Ctsk or Ctsl or Ctso or Ctss or Ctsw or Ctsz or Lgmn or Napsa or Tpp1 | -
(No1) | 1.5632e-07 prot_P16675 [cytosol] + pmet_MA-R05285 [lysosome] => 284 ADP [lysosome] + 21 alanine [lysosome] + 20 arginine [lysosome] + 11 asparagine [lysosome] + 10 aspartate [lysosome] + 5 cysteine [lysosome] + 22 glutamate [lysosome] + 17 glutamine [lysosome] + 21 glycine [lysosome] + 277 H+ [lysosome] + 6 histidine [lysosome] + 10 isoleucine [lysosome] + 31 leucine [lysosome] + 19 lysine [lysosome] + 12 methionine [lysosome] + 6 phenylalanine [lysosome] + 284 Pi [lysosome] + 12 proline [lysosome] + 20 serine [lysosome] + 12 threonine [lysosome] + 5 tryptophan [lysosome] + 4 tyrosine [lysosome] + 21 valine [lysosome] | several | - | Ctsa | -
(No2) | 3.23e-06 prot_P10605 [cytosol] + pmet_MA-R05285 [lysosome] => 284 ADP [lysosome] + 21 alanine [lysosome] + 20 arginine [lysosome] + 11 asparagine [lysosome] + 10 aspartate [lysosome] + 5 cysteine [lysosome] + 22 glutamate [lysosome] + 17 glutamine [lysosome] + 21 glycine [lysosome] + 277 H+ [lysosome] + 6 histidine [lysosome] + 10 isoleucine [lysosome] + 31 leucine [lysosome] + 19 lysine [lysosome] + 12 methionine [lysosome] + 6 phenylalanine [lysosome] + 284 Pi [lysosome] + 12 proline [lysosome] + 20 serine [lysosome] + 12 threonine [lysosome] + 5 tryptophan [lysosome] + 4 tyrosine [lysosome] + 21 valine [lysosome] | several | - | Ctsb | -
(No3) | 9.4805e-07 prot_P97821 [cytosol] + pmet_MA-R05285 [lysosome] => 284 ADP [lysosome] + 21 alanine [lysosome] + 20 arginine [lysosome] + 11 asparagine [lysosome] + 10 aspartate [lysosome] + 5 cysteine [lysosome] + 22 glutamate [lysosome] + 17 glutamine [lysosome] + 21 glycine [lysosome] + 277 H+ [lysosome] + 6 histidine [lysosome] + 10 isoleucine [lysosome] + 31 leucine [lysosome] + 19 lysine [lysosome] + 12 methionine [lysosome] + 6 phenylalanine [lysosome] + 284 Pi [lysosome] + 12 proline [lysosome] + 20 serine [lysosome] + 12 threonine [lysosome] + 5 tryptophan [lysosome] + 4 tyrosine [lysosome] + 21 valine [lysosome] | several | - | Ctsc | -
(No4) | 2.924e-06 prot_P18242 [cytosol] + pmet_MA-R05285 [lysosome] => 284 ADP [lysosome] + 21 alanine [lysosome] + 20 arginine [lysosome] + 11 asparagine [lysosome] + 10 aspartate [lysosome] + 5 cysteine [lysosome] + 22 glutamate [lysosome] + 17 glutamine [lysosome] + 21 glycine [lysosome] + 277 H+ [lysosome] + 6 histidine [lysosome] + 10 isoleucine [lysosome] + 31 leucine [lysosome] + 19 lysine [lysosome] + 12 methionine [lysosome] + 6 phenylalanine [lysosome] + 284 Pi [lysosome] + 12 proline [lysosome] + 20 serine [lysosome] + 12 threonine [lysosome] + 5 tryptophan [lysosome] + 4 tyrosine [lysosome] + 21 valine [lysosome] | several | - | Ctsd | -
(No5) | 7.716e-07 prot_P70269 [cytosol] + pmet_MA-R05285 [lysosome] => 284 ADP [lysosome] + 21 alanine [lysosome] + 20 arginine [lysosome] + 11 asparagine [lysosome] + 10 aspartate [lysosome] + 5 cysteine [lysosome] + 22 glutamate [lysosome] + 17 glutamine [lysosome] + 21 glycine [lysosome] + 277 H+ [lysosome] + 6 histidine [lysosome] + 10 isoleucine [lysosome] + 31 leucine [lysosome] + 19 lysine [lysosome] + 12 methionine [lysosome] + 6 phenylalanine [lysosome] + 284 Pi [lysosome] + 12 proline [lysosome] + 20 serine [lysosome] + 12 threonine [lysosome] + 5 tryptophan [lysosome] + 4 tyrosine [lysosome] + 21 valine [lysosome] | several | - | Ctse | -
(No6) | 9.5785e-05 prot_Q9R013 [cytosol] + pmet_MA-R05285 [lysosome] => 284 ADP [lysosome] + 21 alanine [lysosome] + 20 arginine [lysosome] + 11 asparagine [lysosome] + 10 aspartate [lysosome] + 5 cysteine [lysosome] + 22 glutamate [lysosome] + 17 glutamine [lysosome] + 21 glycine [lysosome] + 277 H+ [lysosome] + 6 histidine [lysosome] + 10 isoleucine [lysosome] + 31 leucine [lysosome] + 19 lysine [lysosome] + 12 methionine [lysosome] + 6 phenylalanine [lysosome] + 284 Pi [lysosome] + 12 proline [lysosome] + 20 serine [lysosome] + 12 threonine [lysosome] + 5 tryptophan [lysosome] + 4 tyrosine [lysosome] + 21 valine [lysosome] | several | - | Ctsf | -
(No7) | 6.7751e-06 prot_P28293 [cytosol] + pmet_MA-R05285 [lysosome] => 284 ADP [lysosome] + 21 alanine [lysosome] + 20 arginine [lysosome] + 11 asparagine [lysosome] + 10 aspartate [lysosome] + 5 cysteine [lysosome] + 22 glutamate [lysosome] + 17 glutamine [lysosome] + 21 glycine [lysosome] + 277 H+ [lysosome] + 6 histidine [lysosome] + 10 isoleucine [lysosome] + 31 leucine [lysosome] + 19 lysine [lysosome] + 12 methionine [lysosome] + 6 phenylalanine [lysosome] + 284 Pi [lysosome] + 12 proline [lysosome] + 20 serine [lysosome] + 12 threonine [lysosome] + 5 tryptophan [lysosome] + 4 tyrosine [lysosome] + 21 valine [lysosome] | several | - | Ctsg | -
(No8) | 1.2684e-06 prot_P49935 [cytosol] + pmet_MA-R05285 [lysosome] => 284 ADP [lysosome] + 21 alanine [lysosome] + 20 arginine [lysosome] + 11 asparagine [lysosome] + 10 aspartate [lysosome] + 5 cysteine [lysosome] + 22 glutamate [lysosome] + 17 glutamine [lysosome] + 21 glycine [lysosome] + 277 H+ [lysosome] + 6 histidine [lysosome] + 10 isoleucine [lysosome] + 31 leucine [lysosome] + 19 lysine [lysosome] + 12 methionine [lysosome] + 6 phenylalanine [lysosome] + 284 Pi [lysosome] + 12 proline [lysosome] + 20 serine [lysosome] + 12 threonine [lysosome] + 5 tryptophan [lysosome] + 4 tyrosine [lysosome] + 21 valine [lysosome] | several | - | Ctsh | -
(No9) | 2.9026e-06 prot_P55097 [cytosol] + pmet_MA-R05285 [lysosome] => 284 ADP [lysosome] + 21 alanine [lysosome] + 20 arginine [lysosome] + 11 asparagine [lysosome] + 10 aspartate [lysosome] + 5 cysteine [lysosome] + 22 glutamate [lysosome] + 17 glutamine [lysosome] + 21 glycine [lysosome] + 277 H+ [lysosome] + 6 histidine [lysosome] + 10 isoleucine [lysosome] + 31 leucine [lysosome] + 19 lysine [lysosome] + 12 methionine [lysosome] + 6 phenylalanine [lysosome] + 284 Pi [lysosome] + 12 proline [lysosome] + 20 serine [lysosome] + 12 threonine [lysosome] + 5 tryptophan [lysosome] + 4 tyrosine [lysosome] + 21 valine [lysosome] | several | - | Ctsk | -
(No10) | 5.5556e-06 prot_P06797 [cytosol] + pmet_MA-R05285 [lysosome] => 284 ADP [lysosome] + 21 alanine [lysosome] + 20 arginine [lysosome] + 11 asparagine [lysosome] + 10 aspartate [lysosome] + 5 cysteine [lysosome] + 22 glutamate [lysosome] + 17 glutamine [lysosome] + 21 glycine [lysosome] + 277 H+ [lysosome] + 6 histidine [lysosome] + 10 isoleucine [lysosome] + 31 leucine [lysosome] + 19 lysine [lysosome] + 12 methionine [lysosome] + 6 phenylalanine [lysosome] + 284 Pi [lysosome] + 12 proline [lysosome] + 20 serine [lysosome] + 12 threonine [lysosome] + 5 tryptophan [lysosome] + 4 tyrosine [lysosome] + 21 valine [lysosome] | several | - | Ctsl | -
(No11) | 3.23e-06 prot_Q8BM88 [cytosol] + pmet_MA-R05285 [lysosome] => 284 ADP [lysosome] + 21 alanine [lysosome] + 20 arginine [lysosome] + 11 asparagine [lysosome] + 10 aspartate [lysosome] + 5 cysteine [lysosome] + 22 glutamate [lysosome] + 17 glutamine [lysosome] + 21 glycine [lysosome] + 277 H+ [lysosome] + 6 histidine [lysosome] + 10 isoleucine [lysosome] + 31 leucine [lysosome] + 19 lysine [lysosome] + 12 methionine [lysosome] + 6 phenylalanine [lysosome] + 284 Pi [lysosome] + 12 proline [lysosome] + 20 serine [lysosome] + 12 threonine [lysosome] + 5 tryptophan [lysosome] + 4 tyrosine [lysosome] + 21 valine [lysosome] | several | - | Ctso | -
(No12) | 1.3684e-05 prot_O70370 [cytosol] + pmet_MA-R05285 [lysosome] => 284 ADP [lysosome] + 21 alanine [lysosome] + 20 arginine [lysosome] + 11 asparagine [lysosome] + 10 aspartate [lysosome] + 5 cysteine [lysosome] + 22 glutamate [lysosome] + 17 glutamine [lysosome] + 21 glycine [lysosome] + 277 H+ [lysosome] + 6 histidine [lysosome] + 10 isoleucine [lysosome] + 31 leucine [lysosome] + 19 lysine [lysosome] + 12 methionine [lysosome] + 6 phenylalanine [lysosome] + 284 Pi [lysosome] + 12 proline [lysosome] + 20 serine [lysosome] + 12 threonine [lysosome] + 5 tryptophan [lysosome] + 4 tyrosine [lysosome] + 21 valine [lysosome] | several | - | Ctss | -
(No13) | 3.23e-06 prot_P56203 [cytosol] + pmet_MA-R05285 [lysosome] => 284 ADP [lysosome] + 21 alanine [lysosome] + 20 arginine [lysosome] + 11 asparagine [lysosome] + 10 aspartate [lysosome] + 5 cysteine [lysosome] + 22 glutamate [lysosome] + 17 glutamine [lysosome] + 21 glycine [lysosome] + 277 H+ [lysosome] + 6 histidine [lysosome] + 10 isoleucine [lysosome] + 31 leucine [lysosome] + 19 lysine [lysosome] + 12 methionine [lysosome] + 6 phenylalanine [lysosome] + 284 Pi [lysosome] + 12 proline [lysosome] + 20 serine [lysosome] + 12 threonine [lysosome] + 5 tryptophan [lysosome] + 4 tyrosine [lysosome] + 21 valine [lysosome] | several | - | Ctsw | -
(No14) | 4.5687e-05 prot_Q9WUU7 [cytosol] + pmet_MA-R05285 [lysosome] => 284 ADP [lysosome] + 21 alanine [lysosome] + 20 arginine [lysosome] + 11 asparagine [lysosome] + 10 aspartate [lysosome] + 5 cysteine [lysosome] + 22 glutamate [lysosome] + 17 glutamine [lysosome] + 21 glycine [lysosome] + 277 H+ [lysosome] + 6 histidine [lysosome] + 10 isoleucine [lysosome] + 31 leucine [lysosome] + 19 lysine [lysosome] + 12 methionine [lysosome] + 6 phenylalanine [lysosome] + 284 Pi [lysosome] + 12 proline [lysosome] + 20 serine [lysosome] + 12 threonine [lysosome] + 5 tryptophan [lysosome] + 4 tyrosine [lysosome] + 21 valine [lysosome] | several | - | Ctsz | -
(No15) | 6.0386e-06 prot_O89017 [cytosol] + pmet_MA-R05285 [lysosome] => 284 ADP [lysosome] + 21 alanine [lysosome] + 20 arginine [lysosome] + 11 asparagine [lysosome] + 10 aspartate [lysosome] + 5 cysteine [lysosome] + 22 glutamate [lysosome] + 17 glutamine [lysosome] + 21 glycine [lysosome] + 277 H+ [lysosome] + 6 histidine [lysosome] + 10 isoleucine [lysosome] + 31 leucine [lysosome] + 19 lysine [lysosome] + 12 methionine [lysosome] + 6 phenylalanine [lysosome] + 284 Pi [lysosome] + 12 proline [lysosome] + 20 serine [lysosome] + 12 threonine [lysosome] + 5 tryptophan [lysosome] + 4 tyrosine [lysosome] + 21 valine [lysosome] | several | - | Lgmn | -
(No16) | 1.0684e-07 prot_O09043 [cytosol] + pmet_MA-R05285 [lysosome] => 284 ADP [lysosome] + 21 alanine [lysosome] + 20 arginine [lysosome] + 11 asparagine [lysosome] + 10 aspartate [lysosome] + 5 cysteine [lysosome] + 22 glutamate [lysosome] + 17 glutamine [lysosome] + 21 glycine [lysosome] + 277 H+ [lysosome] + 6 histidine [lysosome] + 10 isoleucine [lysosome] + 31 leucine [lysosome] + 19 lysine [lysosome] + 12 methionine [lysosome] + 6 phenylalanine [lysosome] + 284 Pi [lysosome] + 12 proline [lysosome] + 20 serine [lysosome] + 12 threonine [lysosome] + 5 tryptophan [lysosome] + 4 tyrosine [lysosome] + 21 valine [lysosome] | several | - | Napsa | -
(No17) | 6.6677e-06 prot_O89023 [cytosol] + pmet_MA-R05285 [lysosome] => 284 ADP [lysosome] + 21 alanine [lysosome] + 20 arginine [lysosome] + 11 asparagine [lysosome] + 10 aspartate [lysosome] + 5 cysteine [lysosome] + 22 glutamate [lysosome] + 17 glutamine [lysosome] + 21 glycine [lysosome] + 277 H+ [lysosome] + 6 histidine [lysosome] + 10 isoleucine [lysosome] + 31 leucine [lysosome] + 19 lysine [lysosome] + 12 methionine [lysosome] + 6 phenylalanine [lysosome] + 284 Pi [lysosome] + 12 proline [lysosome] + 20 serine [lysosome] + 12 threonine [lysosome] + 5 tryptophan [lysosome] + 4 tyrosine [lysosome] + 21 valine [lysosome] | several | - | Tpp1 | -
(arm) | 192 ATP + GM2A + 384 H2O => pmet_MA-R05286 | lysosome | - | Ctsa or Ctsb or Ctsc or Ctsd or Ctse or Ctsf or Ctsg or Ctsh or Ctsk or Ctsl or Ctso or Ctss or Ctsw or Ctsz or Lgmn or Napsa or Tpp1 | -
(No1) | 1.5632e-07 prot_P16675 [cytosol] + pmet_MA-R05286 [lysosome] => 192 ADP [lysosome] + 10 alanine [lysosome] + 4 arginine [lysosome] + 3 asparagine [lysosome] + 9 aspartate [lysosome] + 8 cysteine [lysosome] + 11 glutamate [lysosome] + 4 glutamine [lysosome] + 13 glycine [lysosome] + 197 H+ [lysosome] + 3 histidine [lysosome] + 12 isoleucine [lysosome] + 28 leucine [lysosome] + 11 lysine [lysosome] + 4 methionine [lysosome] + 5 phenylalanine [lysosome] + 192 Pi [lysosome] + 19 proline [lysosome] + 20 serine [lysosome] + 10 threonine [lysosome] + 3 tryptophan [lysosome] + 4 tyrosine [lysosome] + 12 valine [lysosome] | several | - | Ctsa | -
(No2) | 3.23e-06 prot_P10605 [cytosol] + pmet_MA-R05286 [lysosome] => 192 ADP [lysosome] + 10 alanine [lysosome] + 4 arginine [lysosome] + 3 asparagine [lysosome] + 9 aspartate [lysosome] + 8 cysteine [lysosome] + 11 glutamate [lysosome] + 4 glutamine [lysosome] + 13 glycine [lysosome] + 197 H+ [lysosome] + 3 histidine [lysosome] + 12 isoleucine [lysosome] + 28 leucine [lysosome] + 11 lysine [lysosome] + 4 methionine [lysosome] + 5 phenylalanine [lysosome] + 192 Pi [lysosome] + 19 proline [lysosome] + 20 serine [lysosome] + 10 threonine [lysosome] + 3 tryptophan [lysosome] + 4 tyrosine [lysosome] + 12 valine [lysosome] | several | - | Ctsb | -
(No3) | 9.4805e-07 prot_P97821 [cytosol] + pmet_MA-R05286 [lysosome] => 192 ADP [lysosome] + 10 alanine [lysosome] + 4 arginine [lysosome] + 3 asparagine [lysosome] + 9 aspartate [lysosome] + 8 cysteine [lysosome] + 11 glutamate [lysosome] + 4 glutamine [lysosome] + 13 glycine [lysosome] + 197 H+ [lysosome] + 3 histidine [lysosome] + 12 isoleucine [lysosome] + 28 leucine [lysosome] + 11 lysine [lysosome] + 4 methionine [lysosome] + 5 phenylalanine [lysosome] + 192 Pi [lysosome] + 19 proline [lysosome] + 20 serine [lysosome] + 10 threonine [lysosome] + 3 tryptophan [lysosome] + 4 tyrosine [lysosome] + 12 valine [lysosome] | several | - | Ctsc | -
(No4) | 2.924e-06 prot_P18242 [cytosol] + pmet_MA-R05286 [lysosome] => 192 ADP [lysosome] + 10 alanine [lysosome] + 4 arginine [lysosome] + 3 asparagine [lysosome] + 9 aspartate [lysosome] + 8 cysteine [lysosome] + 11 glutamate [lysosome] + 4 glutamine [lysosome] + 13 glycine [lysosome] + 197 H+ [lysosome] + 3 histidine [lysosome] + 12 isoleucine [lysosome] + 28 leucine [lysosome] + 11 lysine [lysosome] + 4 methionine [lysosome] + 5 phenylalanine [lysosome] + 192 Pi [lysosome] + 19 proline [lysosome] + 20 serine [lysosome] + 10 threonine [lysosome] + 3 tryptophan [lysosome] + 4 tyrosine [lysosome] + 12 valine [lysosome] | several | - | Ctsd | -
(No5) | 7.716e-07 prot_P70269 [cytosol] + pmet_MA-R05286 [lysosome] => 192 ADP [lysosome] + 10 alanine [lysosome] + 4 arginine [lysosome] + 3 asparagine [lysosome] + 9 aspartate [lysosome] + 8 cysteine [lysosome] + 11 glutamate [lysosome] + 4 glutamine [lysosome] + 13 glycine [lysosome] + 197 H+ [lysosome] + 3 histidine [lysosome] + 12 isoleucine [lysosome] + 28 leucine [lysosome] + 11 lysine [lysosome] + 4 methionine [lysosome] + 5 phenylalanine [lysosome] + 192 Pi [lysosome] + 19 proline [lysosome] + 20 serine [lysosome] + 10 threonine [lysosome] + 3 tryptophan [lysosome] + 4 tyrosine [lysosome] + 12 valine [lysosome] | several | - | Ctse | -
(No6) | 9.5785e-05 prot_Q9R013 [cytosol] + pmet_MA-R05286 [lysosome] => 192 ADP [lysosome] + 10 alanine [lysosome] + 4 arginine [lysosome] + 3 asparagine [lysosome] + 9 aspartate [lysosome] + 8 cysteine [lysosome] + 11 glutamate [lysosome] + 4 glutamine [lysosome] + 13 glycine [lysosome] + 197 H+ [lysosome] + 3 histidine [lysosome] + 12 isoleucine [lysosome] + 28 leucine [lysosome] + 11 lysine [lysosome] + 4 methionine [lysosome] + 5 phenylalanine [lysosome] + 192 Pi [lysosome] + 19 proline [lysosome] + 20 serine [lysosome] + 10 threonine [lysosome] + 3 tryptophan [lysosome] + 4 tyrosine [lysosome] + 12 valine [lysosome] | several | - | Ctsf | -
(No7) | 6.7751e-06 prot_P28293 [cytosol] + pmet_MA-R05286 [lysosome] => 192 ADP [lysosome] + 10 alanine [lysosome] + 4 arginine [lysosome] + 3 asparagine [lysosome] + 9 aspartate [lysosome] + 8 cysteine [lysosome] + 11 glutamate [lysosome] + 4 glutamine [lysosome] + 13 glycine [lysosome] + 197 H+ [lysosome] + 3 histidine [lysosome] + 12 isoleucine [lysosome] + 28 leucine [lysosome] + 11 lysine [lysosome] + 4 methionine [lysosome] + 5 phenylalanine [lysosome] + 192 Pi [lysosome] + 19 proline [lysosome] + 20 serine [lysosome] + 10 threonine [lysosome] + 3 tryptophan [lysosome] + 4 tyrosine [lysosome] + 12 valine [lysosome] | several | - | Ctsg | -
(No8) | 1.2684e-06 prot_P49935 [cytosol] + pmet_MA-R05286 [lysosome] => 192 ADP [lysosome] + 10 alanine [lysosome] + 4 arginine [lysosome] + 3 asparagine [lysosome] + 9 aspartate [lysosome] + 8 cysteine [lysosome] + 11 glutamate [lysosome] + 4 glutamine [lysosome] + 13 glycine [lysosome] + 197 H+ [lysosome] + 3 histidine [lysosome] + 12 isoleucine [lysosome] + 28 leucine [lysosome] + 11 lysine [lysosome] + 4 methionine [lysosome] + 5 phenylalanine [lysosome] + 192 Pi [lysosome] + 19 proline [lysosome] + 20 serine [lysosome] + 10 threonine [lysosome] + 3 tryptophan [lysosome] + 4 tyrosine [lysosome] + 12 valine [lysosome] | several | - | Ctsh | -
(No9) | 2.9026e-06 prot_P55097 [cytosol] + pmet_MA-R05286 [lysosome] => 192 ADP [lysosome] + 10 alanine [lysosome] + 4 arginine [lysosome] + 3 asparagine [lysosome] + 9 aspartate [lysosome] + 8 cysteine [lysosome] + 11 glutamate [lysosome] + 4 glutamine [lysosome] + 13 glycine [lysosome] + 197 H+ [lysosome] + 3 histidine [lysosome] + 12 isoleucine [lysosome] + 28 leucine [lysosome] + 11 lysine [lysosome] + 4 methionine [lysosome] + 5 phenylalanine [lysosome] + 192 Pi [lysosome] + 19 proline [lysosome] + 20 serine [lysosome] + 10 threonine [lysosome] + 3 tryptophan [lysosome] + 4 tyrosine [lysosome] + 12 valine [lysosome] | several | - | Ctsk | -
(No10) | 5.5556e-06 prot_P06797 [cytosol] + pmet_MA-R05286 [lysosome] => 192 ADP [lysosome] + 10 alanine [lysosome] + 4 arginine [lysosome] + 3 asparagine [lysosome] + 9 aspartate [lysosome] + 8 cysteine [lysosome] + 11 glutamate [lysosome] + 4 glutamine [lysosome] + 13 glycine [lysosome] + 197 H+ [lysosome] + 3 histidine [lysosome] + 12 isoleucine [lysosome] + 28 leucine [lysosome] + 11 lysine [lysosome] + 4 methionine [lysosome] + 5 phenylalanine [lysosome] + 192 Pi [lysosome] + 19 proline [lysosome] + 20 serine [lysosome] + 10 threonine [lysosome] + 3 tryptophan [lysosome] + 4 tyrosine [lysosome] + 12 valine [lysosome] | several | - | Ctsl | -
(No11) | 3.23e-06 prot_Q8BM88 [cytosol] + pmet_MA-R05286 [lysosome] => 192 ADP [lysosome] + 10 alanine [lysosome] + 4 arginine [lysosome] + 3 asparagine [lysosome] + 9 aspartate [lysosome] + 8 cysteine [lysosome] + 11 glutamate [lysosome] + 4 glutamine [lysosome] + 13 glycine [lysosome] + 197 H+ [lysosome] + 3 histidine [lysosome] + 12 isoleucine [lysosome] + 28 leucine [lysosome] + 11 lysine [lysosome] + 4 methionine [lysosome] + 5 phenylalanine [lysosome] + 192 Pi [lysosome] + 19 proline [lysosome] + 20 serine [lysosome] + 10 threonine [lysosome] + 3 tryptophan [lysosome] + 4 tyrosine [lysosome] + 12 valine [lysosome] | several | - | Ctso | -
(No12) | 1.3684e-05 prot_O70370 [cytosol] + pmet_MA-R05286 [lysosome] => 192 ADP [lysosome] + 10 alanine [lysosome] + 4 arginine [lysosome] + 3 asparagine [lysosome] + 9 aspartate [lysosome] + 8 cysteine [lysosome] + 11 glutamate [lysosome] + 4 glutamine [lysosome] + 13 glycine [lysosome] + 197 H+ [lysosome] + 3 histidine [lysosome] + 12 isoleucine [lysosome] + 28 leucine [lysosome] + 11 lysine [lysosome] + 4 methionine [lysosome] + 5 phenylalanine [lysosome] + 192 Pi [lysosome] + 19 proline [lysosome] + 20 serine [lysosome] + 10 threonine [lysosome] + 3 tryptophan [lysosome] + 4 tyrosine [lysosome] + 12 valine [lysosome] | several | - | Ctss | -
(No13) | 3.23e-06 prot_P56203 [cytosol] + pmet_MA-R05286 [lysosome] => 192 ADP [lysosome] + 10 alanine [lysosome] + 4 arginine [lysosome] + 3 asparagine [lysosome] + 9 aspartate [lysosome] + 8 cysteine [lysosome] + 11 glutamate [lysosome] + 4 glutamine [lysosome] + 13 glycine [lysosome] + 197 H+ [lysosome] + 3 histidine [lysosome] + 12 isoleucine [lysosome] + 28 leucine [lysosome] + 11 lysine [lysosome] + 4 methionine [lysosome] + 5 phenylalanine [lysosome] + 192 Pi [lysosome] + 19 proline [lysosome] + 20 serine [lysosome] + 10 threonine [lysosome] + 3 tryptophan [lysosome] + 4 tyrosine [lysosome] + 12 valine [lysosome] | several | - | Ctsw | -
(No14) | 4.5687e-05 prot_Q9WUU7 [cytosol] + pmet_MA-R05286 [lysosome] => 192 ADP [lysosome] + 10 alanine [lysosome] + 4 arginine [lysosome] + 3 asparagine [lysosome] + 9 aspartate [lysosome] + 8 cysteine [lysosome] + 11 glutamate [lysosome] + 4 glutamine [lysosome] + 13 glycine [lysosome] + 197 H+ [lysosome] + 3 histidine [lysosome] + 12 isoleucine [lysosome] + 28 leucine [lysosome] + 11 lysine [lysosome] + 4 methionine [lysosome] + 5 phenylalanine [lysosome] + 192 Pi [lysosome] + 19 proline [lysosome] + 20 serine [lysosome] + 10 threonine [lysosome] + 3 tryptophan [lysosome] + 4 tyrosine [lysosome] + 12 valine [lysosome] | several | - | Ctsz | -
(No15) | 6.0386e-06 prot_O89017 [cytosol] + pmet_MA-R05286 [lysosome] => 192 ADP [lysosome] + 10 alanine [lysosome] + 4 arginine [lysosome] + 3 asparagine [lysosome] + 9 aspartate [lysosome] + 8 cysteine [lysosome] + 11 glutamate [lysosome] + 4 glutamine [lysosome] + 13 glycine [lysosome] + 197 H+ [lysosome] + 3 histidine [lysosome] + 12 isoleucine [lysosome] + 28 leucine [lysosome] + 11 lysine [lysosome] + 4 methionine [lysosome] + 5 phenylalanine [lysosome] + 192 Pi [lysosome] + 19 proline [lysosome] + 20 serine [lysosome] + 10 threonine [lysosome] + 3 tryptophan [lysosome] + 4 tyrosine [lysosome] + 12 valine [lysosome] | several | - | Lgmn | -
(No16) | 1.0684e-07 prot_O09043 [cytosol] + pmet_MA-R05286 [lysosome] => 192 ADP [lysosome] + 10 alanine [lysosome] + 4 arginine [lysosome] + 3 asparagine [lysosome] + 9 aspartate [lysosome] + 8 cysteine [lysosome] + 11 glutamate [lysosome] + 4 glutamine [lysosome] + 13 glycine [lysosome] + 197 H+ [lysosome] + 3 histidine [lysosome] + 12 isoleucine [lysosome] + 28 leucine [lysosome] + 11 lysine [lysosome] + 4 methionine [lysosome] + 5 phenylalanine [lysosome] + 192 Pi [lysosome] + 19 proline [lysosome] + 20 serine [lysosome] + 10 threonine [lysosome] + 3 tryptophan [lysosome] + 4 tyrosine [lysosome] + 12 valine [lysosome] | several | - | Napsa | -
(No17) | 6.6677e-06 prot_O89023 [cytosol] + pmet_MA-R05286 [lysosome] => 192 ADP [lysosome] + 10 alanine [lysosome] + 4 arginine [lysosome] + 3 asparagine [lysosome] + 9 aspartate [lysosome] + 8 cysteine [lysosome] + 11 glutamate [lysosome] + 4 glutamine [lysosome] + 13 glycine [lysosome] + 197 H+ [lysosome] + 3 histidine [lysosome] + 12 isoleucine [lysosome] + 28 leucine [lysosome] + 11 lysine [lysosome] + 4 methionine [lysosome] + 5 phenylalanine [lysosome] + 192 Pi [lysosome] + 19 proline [lysosome] + 20 serine [lysosome] + 10 threonine [lysosome] + 3 tryptophan [lysosome] + 4 tyrosine [lysosome] + 12 valine [lysosome] | several | - | Tpp1 | -
(arm) | apocytochrome-C + 324 ATP + 648 H2O => pmet_MA-R05287 | lysosome | - | Ctsa or Ctsb or Ctsc or Ctsd or Ctse or Ctsf or Ctsg or Ctsh or Ctsk or Ctsl or Ctso or Ctss or Ctsw or Ctsz or Lgmn or Napsa or Tpp1 | -
(No1) | 1.5632e-07 prot_P16675 [cytosol] + pmet_MA-R05287 [lysosome] => 324 ADP [lysosome] + 38 alanine [lysosome] + 23 arginine [lysosome] + 5 asparagine [lysosome] + 14 aspartate [lysosome] + 6 cysteine [lysosome] + 15 glutamate [lysosome] + 7 glutamine [lysosome] + 28 glycine [lysosome] + 316 H+ [lysosome] + 10 histidine [lysosome] + 6 isoleucine [lysosome] + 37 leucine [lysosome] + 14 lysine [lysosome] + 14 methionine [lysosome] + 10 phenylalanine [lysosome] + 324 Pi [lysosome] + 26 proline [lysosome] + 25 serine [lysosome] + 10 threonine [lysosome] + 3 tryptophan [lysosome] + 14 tyrosine [lysosome] + 20 valine [lysosome] | several | - | Ctsa | -
(No2) | 3.23e-06 prot_P10605 [cytosol] + pmet_MA-R05287 [lysosome] => 324 ADP [lysosome] + 38 alanine [lysosome] + 23 arginine [lysosome] + 5 asparagine [lysosome] + 14 aspartate [lysosome] + 6 cysteine [lysosome] + 15 glutamate [lysosome] + 7 glutamine [lysosome] + 28 glycine [lysosome] + 316 H+ [lysosome] + 10 histidine [lysosome] + 6 isoleucine [lysosome] + 37 leucine [lysosome] + 14 lysine [lysosome] + 14 methionine [lysosome] + 10 phenylalanine [lysosome] + 324 Pi [lysosome] + 26 proline [lysosome] + 25 serine [lysosome] + 10 threonine [lysosome] + 3 tryptophan [lysosome] + 14 tyrosine [lysosome] + 20 valine [lysosome] | several | - | Ctsb | -
(No3) | 9.4805e-07 prot_P97821 [cytosol] + pmet_MA-R05287 [lysosome] => 324 ADP [lysosome] + 38 alanine [lysosome] + 23 arginine [lysosome] + 5 asparagine [lysosome] + 14 aspartate [lysosome] + 6 cysteine [lysosome] + 15 glutamate [lysosome] + 7 glutamine [lysosome] + 28 glycine [lysosome] + 316 H+ [lysosome] + 10 histidine [lysosome] + 6 isoleucine [lysosome] + 37 leucine [lysosome] + 14 lysine [lysosome] + 14 methionine [lysosome] + 10 phenylalanine [lysosome] + 324 Pi [lysosome] + 26 proline [lysosome] + 25 serine [lysosome] + 10 threonine [lysosome] + 3 tryptophan [lysosome] + 14 tyrosine [lysosome] + 20 valine [lysosome] | several | - | Ctsc | -
(No4) | 2.924e-06 prot_P18242 [cytosol] + pmet_MA-R05287 [lysosome] => 324 ADP [lysosome] + 38 alanine [lysosome] + 23 arginine [lysosome] + 5 asparagine [lysosome] + 14 aspartate [lysosome] + 6 cysteine [lysosome] + 15 glutamate [lysosome] + 7 glutamine [lysosome] + 28 glycine [lysosome] + 316 H+ [lysosome] + 10 histidine [lysosome] + 6 isoleucine [lysosome] + 37 leucine [lysosome] + 14 lysine [lysosome] + 14 methionine [lysosome] + 10 phenylalanine [lysosome] + 324 Pi [lysosome] + 26 proline [lysosome] + 25 serine [lysosome] + 10 threonine [lysosome] + 3 tryptophan [lysosome] + 14 tyrosine [lysosome] + 20 valine [lysosome] | several | - | Ctsd | -
(No5) | 7.716e-07 prot_P70269 [cytosol] + pmet_MA-R05287 [lysosome] => 324 ADP [lysosome] + 38 alanine [lysosome] + 23 arginine [lysosome] + 5 asparagine [lysosome] + 14 aspartate [lysosome] + 6 cysteine [lysosome] + 15 glutamate [lysosome] + 7 glutamine [lysosome] + 28 glycine [lysosome] + 316 H+ [lysosome] + 10 histidine [lysosome] + 6 isoleucine [lysosome] + 37 leucine [lysosome] + 14 lysine [lysosome] + 14 methionine [lysosome] + 10 phenylalanine [lysosome] + 324 Pi [lysosome] + 26 proline [lysosome] + 25 serine [lysosome] + 10 threonine [lysosome] + 3 tryptophan [lysosome] + 14 tyrosine [lysosome] + 20 valine [lysosome] | several | - | Ctse | -
(No6) | 9.5785e-05 prot_Q9R013 [cytosol] + pmet_MA-R05287 [lysosome] => 324 ADP [lysosome] + 38 alanine [lysosome] + 23 arginine [lysosome] + 5 asparagine [lysosome] + 14 aspartate [lysosome] + 6 cysteine [lysosome] + 15 glutamate [lysosome] + 7 glutamine [lysosome] + 28 glycine [lysosome] + 316 H+ [lysosome] + 10 histidine [lysosome] + 6 isoleucine [lysosome] + 37 leucine [lysosome] + 14 lysine [lysosome] + 14 methionine [lysosome] + 10 phenylalanine [lysosome] + 324 Pi [lysosome] + 26 proline [lysosome] + 25 serine [lysosome] + 10 threonine [lysosome] + 3 tryptophan [lysosome] + 14 tyrosine [lysosome] + 20 valine [lysosome] | several | - | Ctsf | -

Subsystem: Protein degradation